One subsystem of AGORA2 Bacillus cereus Rock1 15, a genome-scale metabolic model of Bacillus cereus Rock1 15, version 2.01: 21 reactions and 21 genes.

reaction | equation | compartment | EC | gene rule | PMID
Carbamoyl-Phosphate Synthase (Glutamine-Hydrolysing) | 2 ATP + L-glutamine + H2O + Bicarbonate -> 2 ADP + Carbamoyl phosphate + L-glutamate + 2 H+ + phosphate | cytosol | 6.3.5.5 | 526982.3.5059_1.peg or 526982.3.5060_4.peg | -
aspartate carbamoyltransferase | L-aspartate + Carbamoyl phosphate -> N-Carbamoyl-L-aspartate + H+ + phosphate | cytosol | 2.1.3.2 | 526982.3.5062_5.peg | -
Dihydroorotase | (S)-dihydroorotate + H2O <-> N-Carbamoyl-L-aspartate + H+ | cytosol | 3.5.2.3 | 526982.3.5061_6.peg | -
CTP Synthase (Glutamine) | ATP + L-glutamine + H2O + UTP -> ADP + CTP + L-glutamate + 2 H+ + phosphate | cytosol | 6.3.4.2 | 526982.3.548_19.peg | -
Orotidine-5-phosphate pyrophosphate phosphoribosyltransferase | Orotate + 5-Phospho-alpha-D-ribose 1-diphosphate -> Orotidine 5-phosphate + Diphosphate | cytosol | 2.4.2.10 | 526982.3.5055_13.peg | -
Orotidine-5-Phosphate Decarboxylase | H+ + Orotidine 5-phosphate -> CO2 + UMP | cytosol | 4.1.1.23 | 526982.3.5056_14.peg | -
Uridine Kinase (ATP:Uridine) | ATP + Uridine -> ADP + H+ + UMP | cytosol | 2.7.1.213, 2.7.1.48 | BCERE0018_RS20950 or (WP_000537078.1 or WP_000106115.1 or BCERE0018_RS14210 or BCERE0018_RS13895 or WP_001080563.1) | -
cytidine kinase (dCTP:Cytidine) | Cytidine + dCTP -> CMP + dCDP + H+ | cytosol | 2.7.1.48 | BCERE0018_RS20950 | -
cytidine kinase (dUTP:Cytidine) | Cytidine + dUTP -> CMP + dUDP + H+ | cytosol | 2.7.1.48 | BCERE0018_RS20950 | -
cytidine kinase (dATP:Cytidine) | Cytidine + dATP -> CMP + dADP + H+ | cytosol | 2.7.1.48 | BCERE0018_RS20950 | -
cytidine kinase (dGTP:Cytidine) | Cytidine + dGTP -> CMP + dGDP + H+ | cytosol | 2.7.1.48 | BCERE0018_RS20950 | -
cytidine kinase (dTTP:Cytidine) | Cytidine + dTTP -> CMP + dTDP + H+ | cytosol | 2.7.1.48 | BCERE0018_RS20950 | -
uridine kinase (GTP:Uridine) | GTP + Uridine -> GDP + H+ + UMP | cytosol | 2.7.1.48 | BCERE0018_RS20950 or (BCERE0018_RS13895 or BCERE0018_RS14210 or WP_001080563.1 or WP_000106115.1 or WP_000537078.1) | -
uridine kinase (ITP:Uridine) | ITP(3-) + Uridine -> H+ + IDP(3-) + UMP | cytosol | 2.7.1.48 | BCERE0018_RS20950 or (BCERE0018_RS14210 or BCERE0018_RS13895 or WP_001080563.1 or WP_000106115.1 or WP_000537078.1) | -
uridine kinase (UTP:Uridine) | Uridine + UTP -> H+ + UDP + UMP | cytosol | 2.7.1.48 | BCERE0018_RS20950 | -
uridine kinase (dCTP:Uridine) | dCTP + Uridine -> dCDP + H+ + UMP | cytosol | 2.7.1.48 | BCERE0018_RS20950 | -
uridine kinase (dUTP:Uridine) | dUTP + Uridine -> dUDP + H+ + UMP | cytosol | 2.7.1.48 | BCERE0018_RS20950 | -
uridine kinase (dATP:Uridine) | dATP + Uridine -> dADP + H+ + UMP | cytosol | 2.7.1.48 | BCERE0018_RS20950 | -
uridine kinase (dGTP:Uridine) | dGTP + Uridine -> dGDP + H+ + UMP | cytosol | 2.7.1.48 | BCERE0018_RS20950 | -
uridine kinase (dTTP:Uridine) | dTTP + Uridine -> dTDP + H+ + UMP | cytosol | 2.7.1.48 | BCERE0018_RS20950 | -
yUMP synthetase | alpha-D-Ribose 5-phosphate + uracil <-> H2O + Pseudouridine 5-phosphate | cytosol | 4.2.1.70 | (BCERE0018_RS18040 and (BCERE0018_RS21750 or BCERE0018_RS02070 or BCERE0018_RS00400)) or ((BCERE0018_RS06865 or WP_000440556.1) and unknown gene and BCERE0018_RS22550 and unknown gene and BCERE0018_RS18450 and unknown gene) | -

Genes: 526982.3.5062_5.peg, 526982.3.5059_1.peg, 526982.3.5060_4.peg, 526982.3.548_19.peg, 526982.3.5061_6.peg, 526982.3.5056_14.peg, 526982.3.5055_13.peg, BCERE0018_RS20950, WP_000537078.1, WP_000106115.1, BCERE0018_RS14210, BCERE0018_RS13895, WP_001080563.1, BCERE0018_RS18040, BCERE0018_RS21750, BCERE0018_RS02070, BCERE0018_RS00400, BCERE0018_RS06865, WP_000440556.1, BCERE0018_RS22550, BCERE0018_RS18450

Subsystem: Pyrimidine synthesis